One subsystem of YL2 (AGStecher/OMM12-Resource), a genome-scale metabolic model of Bifidobacterium animalis: 7 reactions and 3 genes.

1. UDPglucose 4-epimerase, EC 5.1.3.2
   UDP-glucose <-> UDP-galactose  (cytosol)
   Genes: QQQ90483_1

2. UTP:alpha-D-galactose-1-phosphate uridylyltransferase, EC 2.7.7.64, 2.7.7.10
   UTP + D-Galactose 1-phosphate <-> PPi + UDP-galactose  (cytosol)
   Genes: QQQ90186_1

3. UDP-N-acetyl-D-glucosamine 4-epimerase, EC 5.1.3.2
   UDP-N-acetylglucosamine <-> UDP-N-acetyl-D-galactosamine  (cytosol)
   Genes: QQQ90483_1

4. ATP:D-galactose 1-phosphotransferase, EC 2.7.1.6
   ATP + Galactose -> H+ + ADP + D-Galactose 1-phosphate  (cytosol)
   Genes: QQQ90702_1

5. dTDPglucose 4-epimerase, EC 5.1.3.2
   dTDPglucose <-> dTDP-galactose  (cytosol)
   Genes: QQQ90483_1

6. ATP:D-galactose 1-phosphotransferase, EC 2.7.1.6
   ATP + beta D-Galactose -> H+ + ADP + D-Galactose 1-phosphate  (cytosol)
   Genes: QQQ90702_1

7. ATP:D-galactose 1-phosphotransferase, EC 2.7.1.6
   ATP + alpha-D-Galactose -> H+ + ADP + D-Galactose 1-phosphate  (cytosol)
   Genes: QQQ90702_1

Subsystem: D-galactose detoxification